One subsystem of AGORA2 Escherichia coli TA124, a genome-scale metabolic model of Escherichia coli TA124, version 2.01: 25 reactions and 19 genes.

reaction | equation | compartment | EC | gene rule | PMID
5-dehydro-D-gluconate reductase | 5-Dehydro-D-gluconate + proton + Nicotinamide adenine dinucleotide phosphate - reduced <-> D-gluconate + Nicotinamide adenine dinucleotide phosphate | cytosol | 1.1.1.69 | - | -
gluconokinase | ATP + D-gluconate -> 6-Phospho-D-gluconate + ADP + proton | cytosol | 2.7.1.12 | ESRG_RS08765 | -
6-phosphogluconate dehydratase | 6-Phospho-D-gluconate -> 2-Dehydro-3-deoxy-D-gluconate 6-phosphate + Water | cytosol | 4.2.1.12 | 656435.3.2457_2.peg | -
2-dehydro-3-deoxy-phosphogluconate aldolase | 2-Dehydro-3-deoxy-D-gluconate 6-phosphate -> Glyceraldehyde 3-phosphate + Pyruvate | cytosol | 4.1.2.14 | - | -
2-Deoxy-D-ribose-5-phosphate acetaldehyde-lyase | 2-deoxy-D-ribose 5-phosphate(2-) <-> Acetaldehyde + Glyceraldehyde 3-phosphate | cytosol | 4.1.2.4 | ESRG_RS14955 | -
Transaldolase | Glyceraldehyde 3-phosphate + Sedoheptulose 7-phosphate <-> D-Erythrose 4-phosphate + D-Fructose 6-phosphate | cytosol | 2.2.1.2 | 656435.3.1538_41.peg or 656435.3.2272_41.peg | -
Sedoheptulose 1,7-bisphosphate D-glyceraldehyde-3-phosphate-lyase | Sedoheptulose 1,7-bisphosphate <-> Dihydroxyacetone phosphate + D-Erythrose 4-phosphate | cytosol | 4.1.2.13 | ESRG_RS20585 or ESRG_RS13920 | -
Transketolase | D-Erythrose 4-phosphate + D-xylulose 5-phosphate(2-) <-> D-Fructose 6-phosphate + Glyceraldehyde 3-phosphate | cytosol | 2.2.1.1 | 656435.3.2271_42.peg or 656435.3.364_42.peg | -
Transketolase | alpha-D-Ribose 5-phosphate + D-xylulose 5-phosphate(2-) <-> Glyceraldehyde 3-phosphate + Sedoheptulose 7-phosphate | cytosol | 2.2.1.1 | 656435.3.2271_42.peg or 656435.3.364_42.peg | -
ATPSedoheptulose 7-phosphate 1-phosphotransferase | ATP + Sedoheptulose 7-phosphate -> ADP + proton + Sedoheptulose 1,7-bisphosphate | cytosol | 2.7.1.11 | ESRG_RS04985 | -
Phosphogluconate Dehydrogenase | 6-Phospho-D-gluconate + Nicotinamide adenine dinucleotide phosphate -> Carbon dioxide + Nicotinamide adenine dinucleotide phosphate - reduced + D-ribulose 5-phosphate(2-) | cytosol | 1.1.1.351, 1.1.1.44 | 656435.3.1756_18.peg | -
Ribulose 5-Phosphate 3-Epimerase | D-ribulose 5-phosphate(2-) <-> D-xylulose 5-phosphate(2-) | cytosol | 5.1.3.1 | ESRG_RS09040 | -
Ribose-5-Phosphate Isomerase | alpha-D-Ribose 5-phosphate <-> D-ribulose 5-phosphate(2-) | cytosol | 5.3.1.6 | - | -
Deoxyribokinase | ATP + 2-deoxy-D-ribose -> 2-deoxy-D-ribose 5-phosphate(2-) + ADP + proton | cytosol | 2.7.1.15 | ESRG_RS04115 | -
2-Deoxy-D-Ribose 1-Phosphate 1, 5-Phosphomutase Ec:5.4.2.7 | 2-Deoxy-D-ribose 1-phosphate <-> 2-deoxy-D-ribose 5-phosphate(2-) | cytosol | 5.4.2.7 | ESRG_RS14965 | -
glucose 6-phosphate dehydrogenase | D-Glucose 6-phosphate + Nicotinamide adenine dinucleotide phosphate -> 6-phospho-D-glucono-1,5-lactone + proton + Nicotinamide adenine dinucleotide phosphate - reduced | cytosol | - | ESRG_RS10890 | -
6-Phosphogluconolactonase | 6-phospho-D-glucono-1,5-lactone + Water -> 6-Phospho-D-gluconate + proton | cytosol | 3.1.1.31 | 656435.3.781_32.peg | -
Glucose dehydrogenase (ubiquinone-8 as acceptor), periplasmatic | D-glucose [periplasm] + Water [periplasm] + Ubiquinone-8 [cytosol] -> D-gluconate [periplasm] + proton [periplasm] + Ubiquinol-8 [cytosol] | several | - | - | -
L-idonate 5-dehydrogenase | 5-Dehydro-D-gluconate + proton + Nicotinamide adenine dinucleotide - reduced <-> L-Idonate + Nicotinamide adenine dinucleotide | cytosol | 1.1.1.264 | - | -
Phosphopentomutase | alpha-D-Ribose 1-phosphate <-> alpha-D-Ribose 5-phosphate | cytosol | 5.4.2.-, 5.4.2.2, 5.4.2.7 | ESRG_RS14965 | -
Phosphoribosylpyrophosphate Synthetase | ATP + alpha-D-Ribose 5-phosphate <-> AMP + proton + 5-Phospho-alpha-D-ribose 1-diphosphate | cytosol | 2.7.6.1 | ESRG_RS16180 | -
Ribokinase | ATP + D-ribose -> ADP + proton + alpha-D-Ribose 5-phosphate | cytosol | 2.7.1.15 | ESRG_RS04115 | -
D-Ribulokinase | ATP + D-ribulose -> ADP + proton + D-ribulose 5-phosphate(2-) | cytosol | 2.7.1.47 | ESRG_RS15400 | -
L-ribulokinase (L-ribulose) | ATP + L-Ribulose -> ADP + proton + L-Ribulose 5-phosphate | cytosol | 2.7.1.16 | ESRG_RS15400 | -
Xylulokinase | ATP + D-xylulose -> ADP + proton + D-xylulose 5-phosphate(2-) | cytosol | 2.7.1.17 | ESRG_RS06675 | -

Genes: ESRG_RS04115, ESRG_RS14955, 656435.3.2457_2.peg, ESRG_RS20585, ESRG_RS13920, ESRG_RS10890, 656435.3.1756_18.peg, ESRG_RS08765, ESRG_RS04985, 656435.3.781_32.peg, ESRG_RS14965, ESRG_RS16180, ESRG_RS15400, ESRG_RS09040, 656435.3.1538_41.peg, 656435.3.2272_41.peg, 656435.3.2271_42.peg, 656435.3.364_42.peg, ESRG_RS06675

Subsystem: Pentose phosphate pathway